Plant polysaccharide degradation in Lachnoclostridium nov ERR171281
Subsystem of AGORA2 Lachnoclostridium nov ERR171281, a genome-scale metabolic model of Lachnoclostridium nov ERR171281, version 2.01. It holds 4 reactions and 3 genes.
Reactions are grouped by the subsystem they have in other AGORA2 strains.

reaction | equation | compartment | EC | gene rule | PMID
GALS3: a-galactosidase (melibiose) | H2O + Melibiose => D-Galactose + D-glucose | cytoplasm | 3.2.1.22 | ERR171281.contigs.RAST.CDS.3271 or ERR171281.contigs.RAST.CDS.3712 | -
STYSGH: a-galactosidase (stachyose) | H2O + Stachyose <=> D-Galactose + Raffinose | cytoplasm | 3.2.1.22 | ERR171281.contigs.RAST.CDS.3712 or ERR171281.contigs.RAST.CDS.3271 | -
RAFGH: Raffinose galactohydrolase | H2O + Raffinose => D-Galactose + Sucrose | cytoplasm | 3.2.1.22 | ERR171281.contigs.RAST.CDS.3271 or ERR171281.contigs.RAST.CDS.3712 | -
SUCR: sucrose hydrolyzing enzyme | H2O + Sucrose => D-Fructose + D-glucose | cytoplasm | 3.2.1.26 | ERR171281.contigs.RAST.CDS.1679 | -